Membrane Lipid Metabolism in an organism or community that the file does not name
Subsystem of SRR9275004.asm1 (Gibbons-Lab/2021_microbiome_course_data), a genome-scale metabolic model of an organism or community that the file does not name. It holds 33 reactions and 4 genes.
The model file names no subsystems; reactions are grouped by the subsystem or pathway that their identifiers have in BiGG, VMH, KEGG or MetaCyc, so a group may be only a fragment of its pathway.

- Acetyl-CoA + Hexanoyl-CoA (n-C6:0CoA) <-> 3-Oxooctanoyl-CoA + CoA in the cytosol. Acetyl-CoA C-acyltransferase (hexanoyl-CoA) (r) (EC 2.3.1.9), no gene assigned.
- 3-Oxooctanoyl-CoA + H+ + NADH <-> (S)-3-Hydroxyoctanoyl-CoA + NAD+ in the cytosol. 3-hydroxyacyl-CoA dehydrogenase (3-oxooctanoyl-CoA) (EC 1.1.1.211, 1.1.1.35), encoded by k141_15_91.
- (S)-3-Hydroxyoctanoyl-CoA <-> H2O + Trans-Oct-2-enoyl-CoA in the cytosol. 3-hydroxyacyl-CoA dehydratase (3-hydroxyoctanoyl-CoA) (EC 4.2.1.17, 4.2.1.74), encoded by k141_15_91.
- (S)-3-Hydroxyoctanoyl-CoA + NAD+ -> 3-Oxooctanoyl-CoA + H+ + NADH in the cytosol. 3-hydroxyacyl-CoA dehydrogenase (3-oxooctanoyl-CoA) (EC 1.1.1.211, 1.1.1.35), encoded by k141_15_91.
- Acetyl-CoA + ATP + Bicarbonate -> ADP + H+ + Malonyl CoA + Phosphate in the cytosol. Acetyl-CoA carboxylase (EC 6.4.1.2), encoded by k141_71_204 or k141_71_205 or (k141_71_204 and k141_71_205).
- Acyl carrier protein + Malonyl CoA <-> CoA + Malonyl-[acyl-carrier protein] in the cytosol. Malonyl-CoA-ACP transacylase (EC 2.3.1.-, 2.3.1.0, 2.3.1.39, 2.3.1.85, 2.3.1.86), encoded by k141_71_203.
- Decanoyl-CoA (n-C10:0CoA) + FAD <-> Trans-Dec-2-enoyl-CoA + FADH2 in the cytosol. Acyl-CoA dehydrogenase (decanoyl-CoA) (EC 1.3.99.3), no gene assigned.
- (S)-3-Hydroxydecanoyl-CoA <-> Trans-Dec-2-enoyl-CoA + H2O in the cytosol. 3-hydroxyacyl-CoA dehydratase (3-hydroxydecanoyl-CoA) (EC 4.2.1.17, 4.2.1.74), encoded by k141_15_91.
- Tetradecenoyl-CoA (n-C14:1CoA) <-> Trans-Tetradec-2-enoyl-CoA in the cytosol. 3-cis-2-trans-enoyl-CoA isomerase (EC 5.3.3.8), encoded by k141_15_91.
- (S)-3-Hydroxytetradecanoyl-CoA <-> H2O + Trans-Tetradec-2-enoyl-CoA in the cytosol. 3-hydroxyacyl-CoA dehydratase (3-hydroxytetradecanoyl-CoA) (EC 4.2.1.17, 4.2.1.74), encoded by k141_15_91.
- Hexadecenoyl-CoA (n-C16:1CoA) <-> Trans-Hexadec-2-enoyl-CoA in the cytosol. 3-cis-2-trans-enoyl-CoA isomerase (EC 5.3.3.8), encoded by k141_15_91.
- (S)-3-Hydroxyhexadecanoyl-CoA <-> H2O + Trans-Hexadec-2-enoyl-CoA in the cytosol. 3-hydroxyacyl-CoA dehydratase (3-hydroxyhexadecanoyl-CoA) (EC 4.2.1.17, 4.2.1.74), encoded by k141_15_91.
- Octadecenoyl-CoA (n-C18:1CoA) <-> Trans-Octadec-2-enoyl-CoA in the cytosol. 3-cis-2-trans-enoyl-CoA isomerase (EC 5.3.3.8), encoded by k141_15_91.
- (S)-3-Hydroxyoctadecanoyl-CoA <-> H2O + Trans-Octadec-2-enoyl-CoA in the cytosol. 3-hydroxyacyl-CoA dehydratase (3-hydroxyoctadecanoyl-CoA) (EC 4.2.1.134, 4.2.1.17), encoded by k141_15_91.
- 3-Ocopentanoyl-CoA + H+ + NADH <-> 3-Hydroxypentoyl-CoA + NAD+ in the cytosol. 3-hydroxyacyl-CoA dehydrogenase (3-hydroxyacyl-CoA dehydrogenase (3-oxovaleryl-CoA)), encoded by k141_15_91.
- 3-Hydroxypentoyl-CoA <-> H2O + Pent-2-enoyl-CoA in the cytosol. 3-hydroxyacyl-CoA dehydratase (3-hydroxypentanoyl-CoA), encoded by k141_15_91.
- (S)-3-Hydroxybutanoyl-CoA <-> Crotonoyl-CoA + H2O in the cytosol. 3-hydroxyacyl-CoA dehydratase (3-hydroxybutanoyl-CoA) (EC 4.2.1.150, 4.2.1.17, 4.2.1.55), encoded by k141_15_91.
- (S)-3-Hydroxyhexanoyl-CoA <-> H2O + Trans-Hex-2-enoyl-CoA in the cytosol. 3-hydroxyacyl-CoA dehydratase (3-hydroxyhexanoyl-CoA) (EC 4.2.1.17, 4.2.1.74), encoded by k141_15_91.
- (S)-3-Hydroxydodecanoyl-CoA <-> Trans-Dodec-2-enoyl-CoA + H2O in the cytosol. 3-hydroxyacyl-CoA dehydratase (3-hydroxydodecanoyl-CoA) (EC 4.2.1.17, 4.2.1.74), encoded by k141_15_91.
- Acetoacetyl-CoA + H+ + NADH <-> (S)-3-Hydroxybutanoyl-CoA + NAD+ in the cytosol. 3-hydroxyacyl-CoA dehydrogenase (acetoacetyl-CoA) (EC 1.1.1.35), encoded by k141_15_91.
- (S)-3-Hydroxybutanoyl-CoA + NAD+ -> Acetoacetyl-CoA + H+ + NADH in the cytosol. 3-hydroxyacyl-CoA dehydrogenase (acetoacetyl-CoA) (EC 1.1.1.35), encoded by k141_15_91.
- 3-Oxohexanoyl-CoA + H+ + NADH <-> (S)-3-Hydroxyhexanoyl-CoA + NAD+ in the cytosol. 3-hydroxyacyl-CoA dehydrogenase (3-oxohexanoyl-CoA) (EC 1.1.1.211, 1.1.1.35), encoded by k141_15_91.
- (S)-3-Hydroxyhexanoyl-CoA + NAD+ -> 3-Oxohexanoyl-CoA + H+ + NADH in the cytosol. 3-hydroxyacyl-CoA dehydrogenase (3-oxohexanoyl-CoA) (EC 1.1.1.211, 1.1.1.35), encoded by k141_15_91.
- 3-Oxodecanoyl-CoA + H+ + NADH <-> (S)-3-Hydroxydecanoyl-CoA + NAD+ in the cytosol. 3-hydroxyacyl-CoA dehydrogenase (3-oxodecanoyl-CoA) (EC 1.1.1.211, 1.1.1.35), encoded by k141_15_91.
- (S)-3-Hydroxydecanoyl-CoA + NAD+ -> 3-Oxodecanoyl-CoA + H+ + NADH in the cytosol. 3-hydroxyacyl-CoA dehydrogenase (3-oxodecanoyl-CoA) (EC 1.1.1.211, 1.1.1.35), encoded by k141_15_91.
- 3-Oxododecanoyl-CoA + H+ + NADH <-> (S)-3-Hydroxydodecanoyl-CoA + NAD+ in the cytosol. 3-hydroxyacyl-CoA dehydrogenase (3-oxododecanoyl-CoA) (EC 1.1.1.211, 1.1.1.35), encoded by k141_15_91.
- (S)-3-Hydroxydodecanoyl-CoA + NAD+ -> 3-Oxododecanoyl-CoA + H+ + NADH in the cytosol. 3-hydroxyacyl-CoA dehydrogenase (3-oxododecanoyl-CoA) (EC 1.1.1.211, 1.1.1.35), encoded by k141_15_91.
- 3-Oxotetradecanoyl-CoA + H+ + NADH <-> (S)-3-Hydroxytetradecanoyl-CoA + NAD+ in the cytosol. 3-hydroxyacyl-CoA dehydrogenase (3-oxotetradecanoyl-CoA) (EC 1.1.1.211, 1.1.1.35), encoded by k141_15_91.
- (S)-3-Hydroxytetradecanoyl-CoA + NAD+ -> 3-Oxotetradecanoyl-CoA + H+ + NADH in the cytosol. 3-hydroxyacyl-CoA dehydrogenase (3-oxotetradecanoyl-CoA) (EC 1.1.1.211, 1.1.1.35), encoded by k141_15_91.
- 3-Oxohexadecanoyl-CoA + H+ + NADH <-> (S)-3-Hydroxyhexadecanoyl-CoA + NAD+ in the cytosol. 3-hydroxyacyl-CoA dehydrogenase (3-oxohexadecanoyl-CoA) (EC 1.1.1.211, 1.1.1.35), encoded by k141_15_91.
- (S)-3-Hydroxyhexadecanoyl-CoA + NAD+ -> 3-Oxohexadecanoyl-CoA + H+ + NADH in the cytosol. 3-hydroxyacyl-CoA dehydrogenase (3-oxohexadecanoyl-CoA) (EC 1.1.1.211, 1.1.1.35), encoded by k141_15_91.
- 3-Oxooctadecanoyl-CoA + H+ + NADH <-> (S)-3-Hydroxyoctadecanoyl-CoA + NAD+ in the cytosol. 3-hydroxyacyl-CoA dehydrogenase (3-oxooctadecanoyl-CoA), peroxisomal (EC 1.1.1.35), encoded by k141_15_91.
- (S)-3-Hydroxyoctadecanoyl-CoA + NAD+ -> 3-Oxooctadecanoyl-CoA + H+ + NADH in the cytosol. 3-hydroxyacyl-CoA dehydrogenase (3-oxooctadecanoyl-CoA) (EC 1.1.1.35), encoded by k141_15_91.